Bacteroides vulgatus ERR1022358 (petemeng/metagenomics-best-practices): Folate Metabolism
Organism: an organism or community that the file does not name
15 reactions and 16 genes.
The model file names no subsystems; reactions are grouped by the subsystem or pathway that their identifiers have in BiGG, VMH, KEGG or MetaCyc, so a group may be only a fragment of its pathway.

- 7,8-dihydroneopterin 3-triphosphate(4-) + 3 H2O -> Dihydroneopterin + 2 H+ + 3 phosphate in the cytosol. alkaline phosphatase (Dihydroneopterin) (EC 3.1.3.1), encoded by ERR1022358.contigs.RAST.CDS.2421 or ERR1022358.contigs.RAST.CDS.953. MetaNetX MNXR603.
- meso-2,6-Diaminoheptanedioate + H2O + NADP+ <-> H+ + L-2-Amino-6-oxopimelate + NADPH + Ammonium in the cytosol. Meso-diaminopimelate D-dehydrogenase (EC 1.4.1.16), encoded by ERR1022358.contigs.RAST.CDS.610. MetaNetX MNXR93769.
- 7,8-Dihydrofolate + NADP+ <-> Folate + NADPH in the cytosol. dihydrofolate reductase (EC 1.5.1.3), encoded by ERR1022358.contigs.RAST.CDS.2586. MetaNetX MNXR2269.
- 5-Formiminotetrahydrofolate + 2 H+ <-> 5,10-Methenyltetrahydrofolate + Ammonium in the cytosol. Formiminotetrahydrofolate Cyclodeaminase (Ec 4.3.1.4) (EC 3.2.1.18), encoded by ERR1022358.contigs.RAST.CDS.1353. MetaNetX MNXR82885.
- H2O + 5,10-Methenyltetrahydrofolate <-> 10-Formyltetrahydrofolate + H+ in the cytosol. Methenyltetrahydrofolate Cyclohydrolase (EC 3.5.4.9), encoded by ERR1022358.contigs.RAST.CDS.3859 or (ERR1022358.contigs.RAST.CDS.2316 and ERR1022358.contigs.RAST.CDS.2316). Rhea 23703; KEGG R01655; MetaNetX MNXR101748.
- 10-Formyltetrahydrofolate + ATP + 4 L-glutamate -> 10-formyltetrahydrofolate-[Glu](5) + ADP + 3 H2O + H+ + phosphate in the cytosol. Folylpolyglutamate Synthetase (10Fthf) (EC 6.3.2.17), encoded by ERR1022358.contigs.RAST.CDS.2901 and ERR1022358.contigs.RAST.CDS.2901. MetaNetX MNXR81305.
- 10-Formyltetrahydrofolate + H2O -> Formate + H+ + 5,6,7,8-Tetrahydrofolate in the cytosol. formyltetrahydrofolate deformylase (EC 3.5.1.10), encoded by ERR1022358.contigs.RAST.CDS.352. MetaNetX MNXR2317.
- ATP + Formate + 5,6,7,8-Tetrahydrofolate -> 10-Formyltetrahydrofolate + ADP + phosphate in the cytosol. Formate-Tetrahydrofolate Ligase (EC 6.3.2.17), encoded by ERR1022358.contigs.RAST.CDS.3859. MetaNetX MNXR2319.
- ATP + L-glutamate + 5,6,7,8-Tetrahydrofolate -> ADP + H+ + phosphate + Tetrahydrofolyl-[Glu](2) in the cytosol. TetrahydrofolateL-glutamate gamma-ligase (ADP-forming) (EC 6.3.2.17), encoded by ERR1022358.contigs.RAST.CDS.2901 and ERR1022358.contigs.RAST.CDS.2901. MetaNetX MNXR82872.
- 5-Formiminotetrahydrofolate + L-glutamate <-> N-Formimidoyl-L-glutamate + H+ + 5,6,7,8-Tetrahydrofolate in the cytosol. Glutamate formiminotransferase (EC 2.1.2.5) @ Glutamate formyltransferase, encoded by ERR1022358.contigs.RAST.CDS.1356. MetaNetX MNXR32839.
- 5,10-Methylenetetrahydrofolate + NADP+ <-> 5,10-Methenyltetrahydrofolate + NADPH in the cytosol. Methylenetetrahydrofolate Dehydrogenase (NADP) (EC 1.5.1.5), encoded by ERR1022358.contigs.RAST.CDS.2316 and ERR1022358.contigs.RAST.CDS.2316. Rhea 22815; KEGG R01220; MetaNetX MNXR101749.
- 5-formyltetrahydrofolate(2-) + ATP -> ADP + 5,10-Methenyltetrahydrofolate + phosphate in the cytosol. 5-Formethyltetrahydrofolate Cyclo-Ligase (EC 6.3.3.2), encoded by ERR1022358.contigs.RAST.CDS.325. Rhea 10491; KEGG R02301; MetaNetX MNXR99668.
- 2-Amino-4-hydroxy-6-hydroxymethyl-7,8-dihydropteridine + ATP -> 2-Amino-4-hydroxy-6-hydroxymethyl-7,8-dihydropteridine diphosphate + AMP + H+ in the cytosol. 2-amino-4-hydroxy-6-hydroxymethyldihydropteridine diphosphokinase (EC 2.7.6.3), encoded by ERR1022358.contigs.RAST.CDS.1906 or ERR1022358.contigs.RAST.CDS.2055. MetaNetX MNXR55638.
- 2-Amino-4-hydroxy-6-hydroxymethyl-7,8-dihydropteridine diphosphate + 4-Aminobenzoate -> Dihydropteroate + Diphosphate in the cytosol. dihydropteroate synthase (EC 2.5.1.15), encoded by ERR1022358.contigs.RAST.CDS.1190. MetaNetX MNXR69004.
- 5-Methyltetrahydrofolate + NADP+ <-> 2 H+ + 5,10-Methylenetetrahydrofolate + NADPH in the cytosol. methylenetetrahydrofolate reductase NADPH2 (EC 1.5.1.20), encoded by ERR1022358.contigs.RAST.CDS.453 or ERR1022358.contigs.RAST.CDS.4124. MetaNetX MNXR3645.